A KEGG organism pathway
Organism: Staphylococcus aureus subsp. aureus TW20 (MRSA) (Prokaryotes > Bacteria > Bacilli > Staphylococcus)
Derived from the reference map by orthology, which does not show that the pathway is active here.

Reaction sequence 1:
Step 1: L-Glutamyl-tRNA(Glu) => (S)-4-Amino-5-oxopentanoate. L-Glutamyl-tRNA(Glu) + NADPH + H+ <=> (S)-4-Amino-5-oxopentanoate + tRNA(Glu) + NADP+ (R04109, EC 1.2.1.70). Catalysed by glutamyl-tRNA reductase: hemA (SATW20_16630).
Step 2: (S)-4-Amino-5-oxopentanoate => 5-Aminolevulinate. 5-Aminolevulinate <=> (S)-4-Amino-5-oxopentanoate (R02272, EC 5.4.3.8). Catalysed by glutamate-1-semialdehyde 2,1-aminomutase: hemL (SATW20_16580), SATW20_18580.
Step 3: 5-Aminolevulinate => Porphobilinogen. 2 5-Aminolevulinate <=> Porphobilinogen + 2 H2O (R00036, EC 4.2.1.24). Catalysed by porphobilinogen synthase: hemB (SATW20_16590).
Step 4: Porphobilinogen => Hydroxymethylbilane. 4 Porphobilinogen + H2O <=> Hydroxymethylbilane + 4 Ammonia (R00084, EC 2.5.1.61). Catalysed by hydroxymethylbilane synthase: hemC (SATW20_16610).
Step 5: Hydroxymethylbilane => Uroporphyrinogen III. Hydroxymethylbilane <=> Uroporphyrinogen III + H2O (R03165, EC 4.2.1.75). Catalysed by uroporphyrinogen-III synthase: hemD (SATW20_16600).
Step 6: Uroporphyrinogen III => Coproporphyrinogen III. Uroporphyrinogen III <=> Coproporphyrinogen III + 4 CO2 (R03197, EC 4.1.1.37). Catalysed by uroporphyrinogen decarboxylase: hemE (SATW20_18280).
Step 7: Coproporphyrinogen III => Coproporphyrin III. Coproporphyrinogen III + 3 Oxygen <=> Coproporphyrin III + 3 Hydrogen peroxide (R04178, EC 1.3.3.15). Catalysed by protoporphyrinogen/coproporphyrinogen III oxidase: hemY (SATW20_18260).
Step 8: Coproporphyrin III => Fe-coproporphyrin III. Fe-coproporphyrin III + 2 H+ <=> Coproporphyrin III + Fe2+ (R11329, EC 4.99.1.9). Catalysed by protoporphyrin/coproporphyrin ferrochelatase: hemH (SATW20_18270).
Step 9: Fe-coproporphyrin III => Heme. Fe-coproporphyrin III + 2 Hydrogen peroxide <=> Heme + 2 CO2 + 4 H2O (R11522, EC 1.3.98.5). Catalysed by hydrogen peroxide-dependent heme synthase: SATW20_06560.

Reaction sequence 2 (genes listed for only part of it):
Step 1: L-Glutamate => L-Glutamyl-tRNA(Glu). Reaction R05578. No gene is listed for this step.
Step 2: L-Glutamyl-tRNA(Glu) => (S)-4-Amino-5-oxopentanoate. Reaction R04109 (hemA), as in step 1 of reaction sequence 1.
Step 3: (S)-4-Amino-5-oxopentanoate => 5-Aminolevulinate. Reaction R02272 (hemL, SATW20_18580), as in step 2 of reaction sequence 1.
Step 4: 5-Aminolevulinate => Porphobilinogen. Reaction R00036 (hemB), as in step 3 of reaction sequence 1.
Step 5: Porphobilinogen => Hydroxymethylbilane. Reaction R00084 (hemC), as in step 4 of reaction sequence 1.
Step 6: Hydroxymethylbilane => Uroporphyrinogen III. Reaction R03165 (hemD), as in step 5 of reaction sequence 1.
Step 7: Uroporphyrinogen III => Coproporphyrinogen III. Reaction R03197 (hemE), as in step 6 of reaction sequence 1.
Step 8: Coproporphyrinogen III => Protoporphyrinogen IX. Reaction R03220 or R06895. No gene is listed for this step.
Step 9: Protoporphyrinogen IX => Protoporphyrin. Protoporphyrinogen IX + 3 Oxygen <=> Protoporphyrin + 3 Hydrogen peroxide (R03222, EC 1.3.3.4). Catalysed by protoporphyrinogen/coproporphyrinogen III oxidase: hemY.
Step 10: Protoporphyrin => Heme. Protoporphyrin + Fe2+ <=> Heme + 2 H+ (R00310, EC 4.98.1.1). Catalysed by protoporphyrin/coproporphyrin ferrochelatase: hemH.

Reaction sequence 3 (genes listed for only part of it):
Step 1: L-Glutamyl-tRNA(Glu) => (S)-4-Amino-5-oxopentanoate. Reaction R04109 (hemA), as in step 1 of reaction sequence 1.
Step 2: (S)-4-Amino-5-oxopentanoate => 5-Aminolevulinate. Reaction R02272 (hemL, SATW20_18580), as in step 2 of reaction sequence 1.
Step 3: 5-Aminolevulinate => Porphobilinogen. Reaction R00036 (hemB), as in step 3 of reaction sequence 1.
Step 4: Porphobilinogen => Hydroxymethylbilane. Reaction R00084 (hemC), as in step 4 of reaction sequence 1.
Step 5: Hydroxymethylbilane => Uroporphyrinogen III. Reaction R03165 (hemD), as in step 5 of reaction sequence 1.
Step 6: Uroporphyrinogen III => Precorrin 2. 2 S-Adenosyl-L-methionine + Uroporphyrinogen III <=> 2 S-Adenosyl-L-homocysteine + Precorrin 2 (R03194, EC 2.1.1.107). Catalysed by uroporphyrin-III C-methyltransferase: SATW20_25280.
Step 7: Precorrin 2 => Sirohydrochlorin. Precorrin 2 + NAD+ <=> Sirohydrochlorin + NADH + H+ (R03947, EC 1.3.1.76). Catalysed by precorrin-2 dehydrogenase: SATW20_27570.
Step 8: Sirohydrochlorin => Siroheme. Reaction R02864. No gene is listed for this step.

Further reactions:
  Uroporphyrinogen I => Coproporphyrinogen I. Uroporphyrinogen I <=> Coproporphyrinogen I + 4 CO2 (R04972, EC 4.1.1.37). Catalysed by uroporphyrinogen decarboxylase: hemE.
  Heme => Heme O. Heme + H2O + trans,trans-Farnesyl diphosphate <=> Heme O + Diphosphate (R07411, EC 2.5.1.141). Catalysed by heme o synthase: ctaB (SATW20_11110).
  Heme O => Heme A. Heme O + H2O + 2 Acceptor <=> Heme A + 2 Reduced acceptor (R07412, EC 1.17.99.9). Catalysed by heme a synthase: ctaA (SATW20_11100).
  Heme => 5-Oxo-delta-bilirubin + Fe2+. Heme + 5 Reduced acceptor + 4 Oxygen <=> 5-Oxo-delta-bilirubin + Fe2+ + Formaldehyde + 5 Acceptor + 4 H2O (R10468, EC 1.14.99.48). Catalysed by heme oxygenase (staphylobilin-producing): isdI (SATW20_01760), isdG (SATW20_11300).

The pathway described above: Porphyrin metabolism - Staphylococcus aureus subsp. aureus TW20 (MRSA)
KEGG pathway suw00860
Class: Metabolism > Metabolism of cofactors and vitamins

Modules complete in this genome:
  Heme biosynthesis, bacteria, glutamyl-tRNA => coproporphyrin III => heme (M00926)
